blankName (saracardoso/Metabolic_Models): Transport reactions (part 7 of 21)
Organism: Homo sapiens
4034 reactions and 586 genes.

reaction | equation | compartment | EC | gene rule | PMID
MAR05543 | leucine [cytosol] + tyrosine [extracellular] <=> leucine [extracellular] + tyrosine [cytosol] | several | - | SLC7A5 | 14770309, 14770310
MAR05557 | leucine [cytosol] + proline [extracellular] <=> leucine [extracellular] + proline [cytosol] | several | - | SLC7A5 | 14770309, 14770310
MAR05559 | leucine [cytosol] + valine [extracellular] <=> leucine [extracellular] + valine [cytosol] | several | - | SLC7A5 | 14770309, 14770310
MAR05560 | leucine [cytosol] + threonine [extracellular] <=> leucine [extracellular] + threonine [cytosol] | several | - | SLC7A5 | 14770309, 14770310
MAR05561 | homoserine [cytosol] + leucine [extracellular] <=> homoserine [extracellular] + leucine [cytosol] | several | - | SLC7A5 | 14770309, 14770310
MAR05510 | homoserine [cytosol] + serine [extracellular] <=> homoserine [extracellular] + serine [cytosol] | several | - | SLC7A5 | 14770309, 14770310
MAR05521 | homoserine [cytosol] + methionine [extracellular] <=> homoserine [extracellular] + methionine [cytosol] | several | - | SLC7A5 | 14770309, 14770310
MAR05548 | homoserine [cytosol] + tyrosine [extracellular] <=> homoserine [extracellular] + tyrosine [cytosol] | several | - | SLC7A5 | 14770309, 14770310
MAR05566 | homoserine [cytosol] + proline [extracellular] <=> homoserine [extracellular] + proline [cytosol] | several | - | SLC7A5 | 14770309, 14770310
MAR05573 | homoserine [cytosol] + valine [extracellular] <=> homoserine [extracellular] + valine [cytosol] | several | - | SLC7A5 | 14770309, 14770310
MAR05575 | homoserine [cytosol] + threonine [extracellular] <=> homoserine [extracellular] + threonine [cytosol] | several | - | SLC7A5 | 14770309, 14770310
MAR05577 | homoserine [cytosol] + isoleucine [extracellular] <=> homoserine [extracellular] + isoleucine [cytosol] | several | - | SLC7A5 | 14770309, 14770310
MAR05800 | homoserine [extracellular] + Na+ [extracellular] + serine [cytosol] => homoserine [cytosol] + Na+ [cytosol] + serine [extracellular] | several | - | SLC7A6 | 14770309, 14770310 Closed in the default model.
MAR05441 | homoserine [cytosol] => homoserine [extracellular] | several | - | SLC43A1 | 12930836, 16288981, 911815, 10049700, 10574970, 11389679, 11557028, 11564694, 12824232, 14574404 Closed in the default model.
MAR05801 | homoserine [extracellular] + methionine [cytosol] + Na+ [extracellular] => homoserine [cytosol] + methionine [extracellular] + Na+ [cytosol] | several | - | SLC7A6 | 14770309, 14770310 Closed in the default model.
MAR05531 | homoserine [cytosol] + tryptophan [extracellular] => homoserine [extracellular] + tryptophan [cytosol] | several | - | SLC7A5 or ABCA1 | 14770309, 14770310 Closed in the default model.
MAR05802 | homoserine [extracellular] + Na+ [extracellular] + tryptophan [cytosol] => homoserine [cytosol] + Na+ [cytosol] + tryptophan [extracellular] | several | - | SLC7A6 | 14770309, 14770310 Closed in the default model.
MAR05540 | homoserine [cytosol] + phenylalanine [extracellular] => homoserine [extracellular] + phenylalanine [cytosol] | several | - | SLC7A5 or ABCA1 | 14770309, 14770310 Closed in the default model.
MAR05803 | homoserine [extracellular] + Na+ [extracellular] + phenylalanine [cytosol] => homoserine [cytosol] + Na+ [cytosol] + phenylalanine [extracellular] | several | - | SLC7A6 | 14770309, 14770310 Closed in the default model.
MAR05645 | homoserine [cytosol] + Na+ [extracellular] + serine [extracellular] => homoserine [extracellular] + Na+ [cytosol] + serine [cytosol] | several | - | SLC7A6 or SLC7A5 | 14770309, 14770310 Closed in the default model.
MAR05804 | homoserine [extracellular] + Na+ [extracellular] + tyrosine [cytosol] => homoserine [cytosol] + Na+ [cytosol] + tyrosine [extracellular] | several | - | SLC7A6 | 14770309, 14770310 Closed in the default model.
MAR05660 | homoserine [cytosol] + methionine [extracellular] + Na+ [extracellular] => homoserine [extracellular] + methionine [cytosol] + Na+ [cytosol] | several | - | SLC7A6 or SLC7A5 | 14770309, 14770310 Closed in the default model.
MAR05806 | homoserine [extracellular] + leucine [cytosol] + Na+ [extracellular] => homoserine [cytosol] + leucine [extracellular] + Na+ [cytosol] | several | - | SLC7A6 | 14770309, 14770310 Closed in the default model.
MAR05675 | homoserine [cytosol] + Na+ [extracellular] + tryptophan [extracellular] => homoserine [extracellular] + Na+ [cytosol] + tryptophan [cytosol] | several | - | SLC7A6 or SLC7A5 | 14770309, 14770310 Closed in the default model.
MAR05807 | homoserine [extracellular] + Na+ [extracellular] + proline [cytosol] => homoserine [cytosol] + Na+ [cytosol] + proline [extracellular] | several | - | SLC7A6 | 14770309, 14770310 Closed in the default model.
MAR05690 | homoserine [cytosol] + Na+ [extracellular] + phenylalanine [extracellular] => homoserine [extracellular] + Na+ [cytosol] + phenylalanine [cytosol] | several | - | SLC7A6 | 14770309, 14770310 Closed in the default model.
MAR05809 | homoserine [extracellular] + Na+ [extracellular] + valine [cytosol] => homoserine [cytosol] + Na+ [cytosol] + valine [extracellular] | several | - | SLC7A6 | 14770309, 14770310 Closed in the default model.
MAR05705 | homoserine [cytosol] + Na+ [extracellular] + tyrosine [extracellular] => homoserine [extracellular] + Na+ [cytosol] + tyrosine [cytosol] | several | - | SLC7A6 | 14770309, 14770310 Closed in the default model.
MAR05810 | homoserine [extracellular] + Na+ [extracellular] + threonine [cytosol] => homoserine [cytosol] + Na+ [cytosol] + threonine [extracellular] | several | - | SLC7A6 | 14770309, 14770310 Closed in the default model.
MAR05735 | homoserine [cytosol] + leucine [extracellular] + Na+ [extracellular] => homoserine [extracellular] + leucine [cytosol] + Na+ [cytosol] | several | - | SLC7A6 | 14770309, 14770310 Closed in the default model.
MAR05811 | homoserine [extracellular] + isoleucine [cytosol] + Na+ [extracellular] => homoserine [cytosol] + isoleucine [extracellular] + Na+ [cytosol] | several | - | SLC7A6 | 14770309, 14770310 Closed in the default model.
MAR05750 | homoserine [cytosol] + Na+ [extracellular] + proline [extracellular] => homoserine [extracellular] + Na+ [cytosol] + proline [cytosol] | several | - | SLC7A6 | 14770309, 14770310 Closed in the default model.
MAR05897 | homoserine [extracellular] + lysine [cytosol] + Na+ [extracellular] => homoserine [cytosol] + lysine [extracellular] + Na+ [cytosol] | several | - | SLC7A6 | 14770309, 14770310 Closed in the default model.
MAR05780 | homoserine [cytosol] + Na+ [extracellular] + valine [extracellular] => homoserine [extracellular] + Na+ [cytosol] + valine [cytosol] | several | - | SLC7A6 | 14770309, 14770310 Closed in the default model.
MAR05899 | homoserine [extracellular] + Na+ [extracellular] + ornithine [cytosol] => homoserine [cytosol] + Na+ [cytosol] + ornithine [extracellular] | several | - | SLC7A6 | 14770309, 14770310 Closed in the default model.
MAR05795 | homoserine [cytosol] + Na+ [extracellular] + threonine [extracellular] => homoserine [extracellular] + Na+ [cytosol] + threonine [cytosol] | several | - | SLC7A6 | 14770309, 14770310 Closed in the default model.
MAR05900 | histidine [cytosol] + homoserine [extracellular] + Na+ [extracellular] => histidine [extracellular] + homoserine [cytosol] + Na+ [cytosol] | several | - | SLC7A6 | 14770309, 14770310 Closed in the default model.
MAR05958 | histidine [extracellular] + serine [cytosol] => histidine [cytosol] + serine [extracellular] | several | - | SLC7A9 and SLC7A6 and SLC3A1 | 14770309, 14770310 Closed in the default model.
MAR05845 | histidine [cytosol] + Na+ [extracellular] + serine [extracellular] => histidine [extracellular] + Na+ [cytosol] + serine [cytosol] | several | - | SLC7A6 | 14770309, 14770310 Closed in the default model.
MAR05959 | histidine [extracellular] + methionine [cytosol] => histidine [cytosol] + methionine [extracellular] | several | - | SLC7A9 and SLC7A6 and SLC3A1 | 14770309, 14770310 Closed in the default model.
MAR05850 | histidine [cytosol] + methionine [extracellular] + Na+ [extracellular] => histidine [extracellular] + methionine [cytosol] + Na+ [cytosol] | several | - | SLC7A6 | 14770309, 14770310 Closed in the default model.
MAR05960 | histidine [extracellular] + tryptophan [cytosol] => histidine [cytosol] + tryptophan [extracellular] | several | - | SLC7A9 and SLC7A6 and SLC3A1 | 14770309, 14770310 Closed in the default model.
MAR05855 | histidine [cytosol] + Na+ [extracellular] + tryptophan [extracellular] => histidine [extracellular] + Na+ [cytosol] + tryptophan [cytosol] | several | - | SLC7A6 | 14770309, 14770310 Closed in the default model.
MAR05961 | histidine [extracellular] + phenylalanine [cytosol] => histidine [cytosol] + phenylalanine [extracellular] | several | - | SLC7A9 and SLC7A6 and SLC3A1 | 14770309, 14770310 Closed in the default model.
MAR05860 | histidine [cytosol] + Na+ [extracellular] + phenylalanine [extracellular] => histidine [extracellular] + Na+ [cytosol] + phenylalanine [cytosol] | several | - | SLC7A6 | 14770309, 14770310 Closed in the default model.
MAR05962 | histidine [extracellular] + tyrosine [cytosol] => histidine [cytosol] + tyrosine [extracellular] | several | - | SLC7A9 and SLC7A6 and SLC3A1 | 14770309, 14770310 Closed in the default model.
MAR05865 | histidine [cytosol] + Na+ [extracellular] + tyrosine [extracellular] => histidine [extracellular] + Na+ [cytosol] + tyrosine [cytosol] | several | - | SLC7A6 | 14770309, 14770310 Closed in the default model.
MAR05964 | histidine [extracellular] + leucine [cytosol] => histidine [cytosol] + leucine [extracellular] | several | - | SLC7A9 and SLC7A6 and SLC3A1 | 14770309, 14770310 Closed in the default model.
MAR05875 | histidine [cytosol] + leucine [extracellular] + Na+ [extracellular] => histidine [extracellular] + leucine [cytosol] + Na+ [cytosol] | several | - | SLC7A6 | 14770309, 14770310 Closed in the default model.
MAR05965 | histidine [extracellular] + proline [cytosol] => histidine [cytosol] + proline [extracellular] | several | - | SLC7A9 and SLC7A6 and SLC3A1 | 14770309, 14770310 Closed in the default model.
MAR05880 | histidine [cytosol] + Na+ [extracellular] + proline [extracellular] => histidine [extracellular] + Na+ [cytosol] + proline [cytosol] | several | - | SLC7A6 | 14770309, 14770310 Closed in the default model.
MAR05967 | histidine [extracellular] + valine [cytosol] => histidine [cytosol] + valine [extracellular] | several | - | SLC7A9 and SLC7A6 and SLC3A1 | 14770309, 14770310 Closed in the default model.
MAR05890 | histidine [cytosol] + Na+ [extracellular] + valine [extracellular] => histidine [extracellular] + Na+ [cytosol] + valine [cytosol] | several | - | SLC7A6 | 14770309, 14770310 Closed in the default model.
MAR05968 | histidine [extracellular] + threonine [cytosol] => histidine [cytosol] + threonine [extracellular] | several | - | SLC7A9 and SLC7A6 and SLC3A1 | 14770309, 14770310 Closed in the default model.
MAR05895 | histidine [cytosol] + Na+ [extracellular] + threonine [extracellular] => histidine [extracellular] + Na+ [cytosol] + threonine [cytosol] | several | - | SLC7A6 | 14770309, 14770310 Closed in the default model.
MAR05969 | histidine [extracellular] + homoserine [cytosol] => histidine [cytosol] + homoserine [extracellular] | several | - | SLC7A9 and SLC7A6 and SLC3A1 | 14770309, 14770310 Closed in the default model.
MAR05905 | histidine [cytosol] + isoleucine [extracellular] + Na+ [extracellular] => histidine [extracellular] + isoleucine [cytosol] + Na+ [cytosol] | several | - | SLC7A6 | 14770309, 14770310 Closed in the default model.
MAR05970 | histidine [extracellular] + isoleucine [cytosol] => histidine [cytosol] + isoleucine [extracellular] | several | - | SLC7A9 and SLC7A6 and SLC3A1 | 14770309, 14770310 Closed in the default model.
MAR06303 | H+ [cytosol] + histidine [cytosol] + lysine [mitochondria] => H+ [mitochondria] + histidine [mitochondria] + lysine [cytosol] | several | - | SLC25A2 | 14598172 Closed in the default model.
MAR06304 | histidine [mitochondria] + lysine [cytosol] + H+ [inner mitochondria] => H+ [mitochondria] + histidine [cytosol] + lysine [mitochondria] | several | - | SLC25A2 | 14598172 Closed in the default model.
MAR06313 | H+ [cytosol] + histidine [cytosol] + ornithine [mitochondria] => H+ [mitochondria] + histidine [mitochondria] + ornithine [cytosol] | several | - | SLC25A15 or SLC25A2 | 14598172 Closed in the default model.
MAR06314 | histidine [mitochondria] + ornithine [cytosol] + H+ [inner mitochondria] => H+ [mitochondria] + histidine [cytosol] + ornithine [mitochondria] | several | - | SLC25A15 or SLC25A2 | 14598172 Closed in the default model.
MAR06316 | citrulline [mitochondria] + histidine [cytosol] + H+ [inner mitochondria] => citrulline [cytosol] + H+ [mitochondria] + histidine [mitochondria] | several | - | SLC25A2 | 14598172 Closed in the default model.
MAR05881 | citrulline [cytosol] + Na+ [extracellular] + proline [extracellular] => citrulline [extracellular] + Na+ [cytosol] + proline [cytosol] | several | - | SLC7A6 | 14770309, 14770310 Closed in the default model.
MAR05983 | citrulline [extracellular] + valine [cytosol] => citrulline [cytosol] + valine [extracellular] | several | - | SLC7A9 and SLC7A6 and SLC3A1 | 14770309, 14770310 Closed in the default model.
MAR05891 | citrulline [cytosol] + Na+ [extracellular] + valine [extracellular] => citrulline [extracellular] + Na+ [cytosol] + valine [cytosol] | several | - | SLC7A6 | 14770309, 14770310 Closed in the default model.
MAR05984 | citrulline [extracellular] + threonine [cytosol] => citrulline [cytosol] + threonine [extracellular] | several | - | SLC7A9 and SLC7A6 and SLC3A1 | 14770309, 14770310 Closed in the default model.
MAR05896 | citrulline [cytosol] + Na+ [extracellular] + threonine [extracellular] => citrulline [extracellular] + Na+ [cytosol] + threonine [cytosol] | several | - | SLC7A6 | 14770309, 14770310
MAR05985 | citrulline [extracellular] + homoserine [cytosol] => citrulline [cytosol] + homoserine [extracellular] | several | - | SLC7A9 and SLC7A6 and SLC3A1 | 14770309, 14770310 Closed in the default model.
MAR05901 | citrulline [cytosol] + homoserine [extracellular] + Na+ [extracellular] => citrulline [extracellular] + homoserine [cytosol] + Na+ [cytosol] | several | - | SLC7A6 | 14770309, 14770310 Closed in the default model.
MAR05986 | citrulline [extracellular] + isoleucine [cytosol] => citrulline [cytosol] + isoleucine [extracellular] | several | - | SLC7A9 and SLC7A6 and SLC3A1 | 14770309, 14770310 Closed in the default model.
MAR05906 | citrulline [cytosol] + isoleucine [extracellular] + Na+ [extracellular] => citrulline [extracellular] + isoleucine [cytosol] + Na+ [cytosol] | several | - | SLC7A6 | 14770309, 14770310 Closed in the default model.
MAR05092 | isoleucine [cytosol] => isoleucine [extracellular] | several | - | (SLC7A8 and SLC3A2) or SLC7A2 or SLC7A5 or SLC36A1 or SLC7A1 or SLC43A1 or SLC7A7 or SLC7A3 or SLC43A2 | 12930836, 16288981, 911815, 10049700, 10574970, 11389679, 11557028, 11564694, 12824232, 14574404 Closed in the default model.
MAR05316 | isoleucine [extracellular] + Na+ [extracellular] => isoleucine [cytosol] + Na+ [cytosol] | several | - | SLC6A15 or SLC6A19 or SLC6A14 | 12930836, 17322374 Closed in the default model.
MAR05511 | isoleucine [cytosol] + serine [extracellular] <=> isoleucine [extracellular] + serine [cytosol] | several | - | SLC7A5 | 14770309, 14770310
MAR05522 | isoleucine [cytosol] + methionine [extracellular] <=> isoleucine [extracellular] + methionine [cytosol] | several | - | SLC7A5 | 14770309, 14770310
MAR05549 | isoleucine [cytosol] + tyrosine [extracellular] <=> isoleucine [extracellular] + tyrosine [cytosol] | several | - | SLC7A5 | 14770309, 14770310
MAR05562 | isoleucine [cytosol] + leucine [extracellular] <=> isoleucine [extracellular] + leucine [cytosol] | several | - | SLC7A5 | 14770309, 14770310
MAR05567 | isoleucine [cytosol] + proline [extracellular] <=> isoleucine [extracellular] + proline [cytosol] | several | - | SLC7A5 | 14770309, 14770310
MAR05574 | isoleucine [cytosol] + valine [extracellular] <=> isoleucine [extracellular] + valine [cytosol] | several | - | SLC7A5 | 14770309, 14770310
MAR05576 | isoleucine [cytosol] + threonine [extracellular] <=> isoleucine [extracellular] + threonine [cytosol] | several | - | SLC7A5 | 14770309, 14770310
MAR05815 | isoleucine [extracellular] + Na+ [extracellular] + serine [cytosol] => isoleucine [cytosol] + Na+ [cytosol] + serine [extracellular] | several | - | SLC7A6 | 14770309, 14770310 Closed in the default model.
MAR05532 | isoleucine [cytosol] + tryptophan [extracellular] => isoleucine [extracellular] + tryptophan [cytosol] | several | - | SLC7A5 or ABCA1 | 14770309, 14770310 Closed in the default model.
MAR05816 | isoleucine [extracellular] + methionine [cytosol] + Na+ [extracellular] => isoleucine [cytosol] + methionine [extracellular] + Na+ [cytosol] | several | - | SLC7A6 | 14770309, 14770310 Closed in the default model.
MAR05541 | isoleucine [cytosol] + phenylalanine [extracellular] => isoleucine [extracellular] + phenylalanine [cytosol] | several | - | SLC7A5 or ABCA1 | 14770309, 14770310 Closed in the default model.
MAR05817 | isoleucine [extracellular] + Na+ [extracellular] + tryptophan [cytosol] => isoleucine [cytosol] + Na+ [cytosol] + tryptophan [extracellular] | several | - | SLC7A6 | 14770309, 14770310 Closed in the default model.
MAR05646 | isoleucine [cytosol] + Na+ [extracellular] + serine [extracellular] => isoleucine [extracellular] + Na+ [cytosol] + serine [cytosol] | several | - | SLC7A6 or SLC7A5 | 14770309, 14770310 Closed in the default model.
MAR05818 | isoleucine [extracellular] + Na+ [extracellular] + phenylalanine [cytosol] => isoleucine [cytosol] + Na+ [cytosol] + phenylalanine [extracellular] | several | - | SLC7A6 | 14770309, 14770310 Closed in the default model.
MAR05661 | isoleucine [cytosol] + methionine [extracellular] + Na+ [extracellular] => isoleucine [extracellular] + methionine [cytosol] + Na+ [cytosol] | several | - | SLC7A6 or SLC7A5 | 14770309, 14770310 Closed in the default model.
MAR05819 | isoleucine [extracellular] + Na+ [extracellular] + tyrosine [cytosol] => isoleucine [cytosol] + Na+ [cytosol] + tyrosine [extracellular] | several | - | SLC7A6 | 14770309, 14770310 Closed in the default model.
MAR05676 | isoleucine [cytosol] + Na+ [extracellular] + tryptophan [extracellular] => isoleucine [extracellular] + Na+ [cytosol] + tryptophan [cytosol] | several | - | SLC7A6 or SLC7A5 | 14770309, 14770310 Closed in the default model.
MAR05821 | isoleucine [extracellular] + leucine [cytosol] + Na+ [extracellular] => isoleucine [cytosol] + leucine [extracellular] + Na+ [cytosol] | several | - | SLC7A6 | 14770309, 14770310 Closed in the default model.
MAR05691 | isoleucine [cytosol] + Na+ [extracellular] + phenylalanine [extracellular] => isoleucine [extracellular] + Na+ [cytosol] + phenylalanine [cytosol] | several | - | SLC7A6 | 14770309, 14770310 Closed in the default model.
MAR05822 | isoleucine [extracellular] + Na+ [extracellular] + proline [cytosol] => isoleucine [cytosol] + Na+ [cytosol] + proline [extracellular] | several | - | SLC7A6 | 14770309, 14770310 Closed in the default model.
MAR05706 | isoleucine [cytosol] + Na+ [extracellular] + tyrosine [extracellular] => isoleucine [extracellular] + Na+ [cytosol] + tyrosine [cytosol] | several | - | SLC7A6 | 14770309, 14770310 Closed in the default model.
MAR05824 | isoleucine [extracellular] + Na+ [extracellular] + valine [cytosol] => isoleucine [cytosol] + Na+ [cytosol] + valine [extracellular] | several | - | SLC7A6 | 14770309, 14770310 Closed in the default model.
MAR05736 | isoleucine [cytosol] + leucine [extracellular] + Na+ [extracellular] => isoleucine [extracellular] + leucine [cytosol] + Na+ [cytosol] | several | - | SLC7A6 | 14770309, 14770310 Closed in the default model.
MAR05825 | isoleucine [extracellular] + Na+ [extracellular] + threonine [cytosol] => isoleucine [cytosol] + Na+ [cytosol] + threonine [extracellular] | several | - | SLC7A6 | 14770309, 14770310 Closed in the default model.
MAR05751 | isoleucine [cytosol] + Na+ [extracellular] + proline [extracellular] => isoleucine [extracellular] + Na+ [cytosol] + proline [cytosol] | several | - | SLC7A6 | 14770309, 14770310 Closed in the default model.
MAR05826 | homoserine [cytosol] + isoleucine [extracellular] + Na+ [extracellular] => homoserine [extracellular] + isoleucine [cytosol] + Na+ [cytosol] | several | - | SLC7A6 | 14770309, 14770310 Closed in the default model.
MAR06379 | homoserine [extracellular] + Na+ [extracellular] => homoserine [cytosol] + Na+ [cytosol] | several | - | SLC7A2 or SLC7A1 or SLC7A3 | 12845534, 10823827, 11452978, 15632147 Closed in the default model.
MAR05921 | homoserine [cytosol] + lysine [extracellular] => homoserine [extracellular] + lysine [cytosol] | several | - | SLC7A9 and SLC7A6 and SLC3A1 | 14770309, 14770310 Closed in the default model.
MAR06383 | H+ [cytosol] + homoserine [extracellular] + Na+ [extracellular] => H+ [extracellular] + homoserine [cytosol] + Na+ [cytosol] | several | - | SLC7A2 or SLC7A1 or SLC7A3 | 12845534 Closed in the default model.
MAR05953 | homoserine [cytosol] + ornithine [extracellular] => homoserine [extracellular] + ornithine [cytosol] | several | - | SLC7A9 and SLC7A6 and SLC3A1 | 14770309, 14770310 Closed in the default model.
MAR05844 | Na+ [extracellular] + ornithine [cytosol] + serine [extracellular] => Na+ [cytosol] + ornithine [extracellular] + serine [cytosol] | several | - | SLC7A6 | 14770309, 14770310 Closed in the default model.
MAR05094 | ornithine [extracellular] => ornithine [cytosol] | several | - | SLC7A2 or SLC38A4 or SLC7A1 or SLC7A3 | 14770310, 11004451, 15465786, 16082501, 17466261, 7718542, 10049700, 10072483, 10391915, 10574970, 11311135, 11389679, 11557028, 11564694, 11742812, 11827462, 12117417, 12824232, 14574404, 7690540, 9751058, 9759917, 12883891, 16288981, 1904693, 4424190, 6432599, 9868191 Closed in the default model.
MAR05849 | methionine [extracellular] + Na+ [extracellular] + ornithine [cytosol] => methionine [cytosol] + Na+ [cytosol] + ornithine [extracellular] | several | - | SLC7A6 | 14770309, 14770310 Closed in the default model.
MAR05519 | methionine [cytosol] + valine [extracellular] <=> methionine [extracellular] + valine [cytosol] | several | - | SLC7A5 | 14770309, 14770310
MAR05520 | methionine [cytosol] + threonine [extracellular] <=> methionine [extracellular] + threonine [cytosol] | several | - | SLC7A5 | 14770309, 14770310
MAR05650 | methionine [extracellular] + Na+ [extracellular] + serine [cytosol] => methionine [cytosol] + Na+ [cytosol] + serine [extracellular] | several | - | SLC7A6 or SLC7A5 | 14770309, 14770310 Closed in the default model.
MAR05635 | methionine [cytosol] + Na+ [extracellular] + serine [extracellular] => methionine [extracellular] + Na+ [cytosol] + serine [cytosol] | several | - | SLC7A6 or SLC7A5 | 14770309, 14770310 Closed in the default model.
MAR05651 | methionine [extracellular] + Na+ [extracellular] + tryptophan [cytosol] => methionine [cytosol] + Na+ [cytosol] + tryptophan [extracellular] | several | - | SLC7A6 or SLC7A5 | 14770309, 14770310 Closed in the default model.
MAR05666 | methionine [cytosol] + Na+ [extracellular] + tryptophan [extracellular] => methionine [extracellular] + Na+ [cytosol] + tryptophan [cytosol] | several | - | SLC7A6 or SLC7A5 | 14770309, 14770310 Closed in the default model.
MAR05652 | methionine [extracellular] + Na+ [extracellular] + phenylalanine [cytosol] => methionine [cytosol] + Na+ [cytosol] + phenylalanine [extracellular] | several | - | SLC7A6 or SLC7A5 | 14770309, 14770310 Closed in the default model.
MAR05681 | methionine [cytosol] + Na+ [extracellular] + phenylalanine [extracellular] => methionine [extracellular] + Na+ [cytosol] + phenylalanine [cytosol] | several | - | SLC7A6 | 14770309, 14770310 Closed in the default model.
MAR05653 | methionine [extracellular] + Na+ [extracellular] + tyrosine [cytosol] => methionine [cytosol] + Na+ [cytosol] + tyrosine [extracellular] | several | - | SLC7A6 or SLC7A5 | 14770309, 14770310 Closed in the default model.
MAR05696 | methionine [cytosol] + Na+ [extracellular] + tyrosine [extracellular] => methionine [extracellular] + Na+ [cytosol] + tyrosine [cytosol] | several | - | SLC7A6 | 14770309, 14770310 Closed in the default model.
MAR05655 | leucine [cytosol] + methionine [extracellular] + Na+ [extracellular] => leucine [extracellular] + methionine [cytosol] + Na+ [cytosol] | several | - | SLC7A6 or SLC7A5 | 14770309, 14770310 Closed in the default model.
MAR05725 | leucine [extracellular] + Na+ [extracellular] + serine [cytosol] => leucine [cytosol] + Na+ [cytosol] + serine [extracellular] | several | - | SLC7A6 | 14770309, 14770310 Closed in the default model.
MAR05535 | leucine [cytosol] + phenylalanine [extracellular] => leucine [extracellular] + phenylalanine [cytosol] | several | - | SLC7A5 or ABCA1 | 14770309, 14770310 Closed in the default model.
MAR05726 | leucine [extracellular] + methionine [cytosol] + Na+ [extracellular] => leucine [cytosol] + methionine [extracellular] + Na+ [cytosol] | several | - | SLC7A6 | 14770309, 14770310 Closed in the default model.
MAR05640 | leucine [cytosol] + Na+ [extracellular] + serine [extracellular] => leucine [extracellular] + Na+ [cytosol] + serine [cytosol] | several | - | SLC7A6 or SLC7A5 | 14770309, 14770310 Closed in the default model.
MAR05727 | leucine [extracellular] + Na+ [extracellular] + tryptophan [cytosol] => leucine [cytosol] + Na+ [cytosol] + tryptophan [extracellular] | several | - | SLC7A6 | 14770309, 14770310 Closed in the default model.
MAR05670 | leucine [cytosol] + Na+ [extracellular] + tryptophan [extracellular] => leucine [extracellular] + Na+ [cytosol] + tryptophan [cytosol] | several | - | SLC7A6 or SLC7A5 | 14770309, 14770310 Closed in the default model.
MAR05728 | leucine [extracellular] + Na+ [extracellular] + phenylalanine [cytosol] => leucine [cytosol] + Na+ [cytosol] + phenylalanine [extracellular] | several | - | SLC7A6 | 14770309, 14770310 Closed in the default model.
MAR05685 | leucine [cytosol] + Na+ [extracellular] + phenylalanine [extracellular] => leucine [extracellular] + Na+ [cytosol] + phenylalanine [cytosol] | several | - | SLC7A6 | 14770309, 14770310 Closed in the default model.
MAR05729 | leucine [extracellular] + Na+ [extracellular] + tyrosine [cytosol] => leucine [cytosol] + Na+ [cytosol] + tyrosine [extracellular] | several | - | SLC7A6 | 14770309, 14770310 Closed in the default model.
MAR05700 | leucine [cytosol] + Na+ [extracellular] + tyrosine [extracellular] => leucine [extracellular] + Na+ [cytosol] + tyrosine [cytosol] | several | - | SLC7A6 | 14770309, 14770310 Closed in the default model.
MAR05731 | leucine [extracellular] + Na+ [extracellular] + proline [cytosol] => leucine [cytosol] + Na+ [cytosol] + proline [extracellular] | several | - | SLC7A6 | 14770309, 14770310 Closed in the default model.
MAR05746 | leucine [cytosol] + Na+ [extracellular] + proline [extracellular] => leucine [extracellular] + Na+ [cytosol] + proline [cytosol] | several | - | SLC7A6 | 14770309, 14770310 Closed in the default model.
MAR05733 | leucine [extracellular] + Na+ [extracellular] + valine [cytosol] => leucine [cytosol] + Na+ [cytosol] + valine [extracellular] | several | - | SLC7A6 | 14770309, 14770310 Closed in the default model.
MAR05776 | leucine [cytosol] + Na+ [extracellular] + valine [extracellular] => leucine [extracellular] + Na+ [cytosol] + valine [cytosol] | several | - | SLC7A6 | 14770309, 14770310 Closed in the default model.
MAR05734 | leucine [extracellular] + Na+ [extracellular] + threonine [cytosol] => leucine [cytosol] + Na+ [cytosol] + threonine [extracellular] | several | - | SLC7A6 | 14770309, 14770310 Closed in the default model.
MAR05791 | leucine [cytosol] + Na+ [extracellular] + threonine [extracellular] => leucine [extracellular] + Na+ [cytosol] + threonine [cytosol] | several | - | SLC7A6 | 14770309, 14770310 Closed in the default model.
MAR05872 | leucine [extracellular] + lysine [cytosol] + Na+ [extracellular] => leucine [cytosol] + lysine [extracellular] + Na+ [cytosol] | several | - | SLC7A6 | 14770309, 14770310 Closed in the default model.
MAR05916 | leucine [cytosol] + lysine [extracellular] => leucine [extracellular] + lysine [cytosol] | several | - | SLC7A9 and SLC7A6 and SLC3A1 | 14770309, 14770310 Closed in the default model.
MAR05874 | leucine [extracellular] + Na+ [extracellular] + ornithine [cytosol] => leucine [cytosol] + Na+ [cytosol] + ornithine [extracellular] | several | - | SLC7A6 | 14770309, 14770310 Closed in the default model.
MAR05948 | leucine [cytosol] + ornithine [extracellular] => leucine [extracellular] + ornithine [cytosol] | several | - | SLC7A9 and SLC7A6 and SLC3A1 | 14770309, 14770310 Closed in the default model.
MAR09595 | chloride [extracellular] + leucine [extracellular] + 2 Na+ [extracellular] => chloride [cytosol] + leucine [cytosol] + 2 Na+ [cytosol] | several | - | SLC6A9 or SLC6A14 | - Closed in the default model.
MAR05109 | leucine [cytosol] + H+ [inner mitochondria] => H+ [mitochondria] + leucine [mitochondria] | several | - | - | - Closed in the default model.
MAR01480: Transport of L-Leucine, Mitochondrial | leucine [cytosol] <=> leucine [mitochondria] | several | 1.1.1.28 | - | 11004451
MAR06859: Transport of 3, 4-Dihydroxy-L-Phenylalanine by Lat1 in Association with 4F2Hc, Across the Apical Surface of the Membranes | L-dopa [extracellular] + leucine [cytosol] => L-dopa [cytosol] + leucine [extracellular] | several | - | SLC7A5 and SLC3A2 | 19035290, 12634921, 11901210
MAR08081 | L-dopa [cytosol] => L-dopa [extracellular] | several | - | SLC16A10 | - Closed in the default model.
MAR07151: Transport of Leucine by Y+Lat1 Or Y+Lat2 with Symporter of H | arginine [cytosol] + H+ [extracellular] + leucine [extracellular] => arginine [extracellular] + H+ [cytosol] + leucine [cytosol] | several | - | (SLC7A6 and SLC3A2) or (SLC7A7 and SLC3A2) | 11546643, 18195088
MAR06892: Transport of L-Cystine in Exchange of L-Leucine by B0, +At Transporter | cystine [extracellular] + leucine [cytosol] => cystine [cytosol] + leucine [extracellular] | several | - | SLC7A9 and SLC3A1 | 10958334, 19184091, 18195088, 11546643 Closed in the default model.
MAR09892: Leucine Transport by B0At3 | chloride [extracellular] + leucine [extracellular] + Na+ [extracellular] => chloride [cytosol] + leucine [cytosol] + Na+ [cytosol] | several | - | CLTRN and SLC6A18 | - Closed in the default model.
MAR07149: Hydrolysis of Leucylleucine | H2O + Leucylleucine <=> 2 leucine | cytosol | - | LAP3 | 1908238, 1931152
MAR09403: Transport of L-Kynurenine | leucine [cytosol] + kynurenine [extracellular] => kynurenine [cytosol] + leucine [extracellular] | several | 5.1.3.1 | SLC43A1 | - Closed in the default model.
MAR09402: Transport of L-Kynurenine | phenylalanine [cytosol] + kynurenine [extracellular] <=> kynurenine [cytosol] + phenylalanine [extracellular] | several | - | SLC7A8 | -
MAR05319 | Na+ [extracellular] + phenylalanine [extracellular] => Na+ [cytosol] + phenylalanine [cytosol] | several | - | SLC7A2 or SLC38A1 or SLC38A2 or SLC38A4 or SLC7A1 or SLC7A3 or SLC6A19 or SLC6A14 | - Closed in the default model.
MAR05082 | phenylalanine [cytosol] => phenylalanine [extracellular] | several | - | (SLC7A8 and SLC3A2) or SLC7A2 or SLC7A5 or SLC16A10 or SLC36A1 or SLC7A1 or SLC43A1 or SLC7A7 or SLC7A3 or SLC43A2 | 12930836, 16288981, 911815, 10049700, 10574970, 11389679, 11557028, 11564694, 12824232, 14574404 Closed in the default model.
MAR05502 | phenylalanine [cytosol] + serine [extracellular] <=> phenylalanine [extracellular] + serine [cytosol] | several | - | SLC7A5 | 14770309, 14770310
MAR05523 | phenylalanine [cytosol] + tryptophan [extracellular] <=> phenylalanine [extracellular] + tryptophan [cytosol] | several | - | SLC7A5 | 14770309, 14770310
MAR05680 | Na+ [extracellular] + phenylalanine [extracellular] + serine [cytosol] => Na+ [cytosol] + phenylalanine [cytosol] + serine [extracellular] | several | - | SLC7A6 | 14770309, 14770310 Closed in the default model.
MAR05533 | phenylalanine [cytosol] + tyrosine [extracellular] => phenylalanine [extracellular] + tyrosine [cytosol] | several | - | SLC7A5 or ABCA1 | 14770309, 14770310 Closed in the default model.
MAR05682 | Na+ [extracellular] + phenylalanine [extracellular] + tryptophan [cytosol] => Na+ [cytosol] + phenylalanine [cytosol] + tryptophan [extracellular] | several | - | SLC7A6 | 14770309, 14770310 Closed in the default model.
MAR05536 | phenylalanine [cytosol] + proline [extracellular] => phenylalanine [extracellular] + proline [cytosol] | several | - | SLC7A5 or ABCA1 | 14770309, 14770310 Closed in the default model.
MAR05683 | Na+ [extracellular] + phenylalanine [extracellular] + tyrosine [cytosol] => Na+ [cytosol] + phenylalanine [cytosol] + tyrosine [extracellular] | several | - | SLC7A6 | 14770309, 14770310 Closed in the default model.
MAR05538 | phenylalanine [cytosol] + valine [extracellular] => phenylalanine [extracellular] + valine [cytosol] | several | - | SLC7A5 or ABCA1 | 14770309, 14770310 Closed in the default model.
MAR05686 | Na+ [extracellular] + phenylalanine [extracellular] + proline [cytosol] => Na+ [cytosol] + phenylalanine [cytosol] + proline [extracellular] | several | - | SLC7A6 | 14770309, 14770310 Closed in the default model.
MAR05539 | phenylalanine [cytosol] + threonine [extracellular] => phenylalanine [extracellular] + threonine [cytosol] | several | - | SLC7A5 or ABCA1 | 14770309, 14770310 Closed in the default model.
MAR05688 | Na+ [extracellular] + phenylalanine [extracellular] + valine [cytosol] => Na+ [cytosol] + phenylalanine [cytosol] + valine [extracellular] | several | - | SLC7A6 | 14770309, 14770310 Closed in the default model.
MAR05637 | Na+ [extracellular] + phenylalanine [cytosol] + serine [extracellular] => Na+ [cytosol] + phenylalanine [extracellular] + serine [cytosol] | several | - | SLC7A6 or SLC7A5 | 14770309, 14770310 Closed in the default model.
MAR05689 | Na+ [extracellular] + phenylalanine [extracellular] + threonine [cytosol] => Na+ [cytosol] + phenylalanine [cytosol] + threonine [extracellular] | several | - | SLC7A6 | 14770309, 14770310 Closed in the default model.
MAR05667 | Na+ [extracellular] + phenylalanine [cytosol] + tryptophan [extracellular] => Na+ [cytosol] + phenylalanine [extracellular] + tryptophan [cytosol] | several | - | SLC7A6 or SLC7A5 | 14770309, 14770310 Closed in the default model.
MAR05857 | lysine [cytosol] + Na+ [extracellular] + phenylalanine [extracellular] => lysine [extracellular] + Na+ [cytosol] + phenylalanine [cytosol] | several | - | SLC7A6 | 14770309, 14770310 Closed in the default model.
MAR05071 | lysine [extracellular] => lysine [cytosol] | several | - | SLC7A2 or SLC38A4 or SLC7A1 or SLC7A3 | 17466261, 7718542, 10049700, 10072483, 10391915, 10574970, 11004451, 11311135, 11389679, 11557028, 11564694, 11742812, 11827462, 12117417, 12824232, 14574404, 14770310, 7690540, 9751058, 9759917, 12883891, 16288981, 1904693, 4424190, 6432599, 9868191, 15465786, 16082501 Closed in the default model.
MAR05579 | lysine [cytosol] + ornithine [extracellular] => lysine [extracellular] + ornithine [cytosol] | several | - | SLC7A6 or SLC7A5 | 14770309, 14770310 Closed in the default model.
MAR05910 | lysine [extracellular] + serine [cytosol] => lysine [cytosol] + serine [extracellular] | several | - | SLC7A9 and SLC7A6 and SLC3A1 | 14770309, 14770310 Closed in the default model.
MAR05842 | lysine [cytosol] + Na+ [extracellular] + serine [extracellular] => lysine [extracellular] + Na+ [cytosol] + serine [cytosol] | several | - | SLC7A6 or SLC3A1 or SLC7A7 | 14770309, 14770310 Closed in the default model.
MAR05911 | lysine [extracellular] + methionine [cytosol] => lysine [cytosol] + methionine [extracellular] | several | - | SLC7A9 and SLC7A6 and SLC3A1 | 14770309, 14770310 Closed in the default model.
MAR05847 | lysine [cytosol] + methionine [extracellular] + Na+ [extracellular] => lysine [extracellular] + methionine [cytosol] + Na+ [cytosol] | several | - | SLC7A6 | 14770309, 14770310 Closed in the default model.
MAR05912 | lysine [extracellular] + tryptophan [cytosol] => lysine [cytosol] + tryptophan [extracellular] | several | - | SLC7A9 and SLC7A6 and SLC3A1 | 14770309, 14770310 Closed in the default model.
MAR05852 | lysine [cytosol] + Na+ [extracellular] + tryptophan [extracellular] => lysine [extracellular] + Na+ [cytosol] + tryptophan [cytosol] | several | - | SLC7A6 | 14770309, 14770310 Closed in the default model.
MAR05913 | lysine [extracellular] + phenylalanine [cytosol] => lysine [cytosol] + phenylalanine [extracellular] | several | - | SLC7A9 and SLC7A6 and SLC3A1 | 14770309, 14770310
MAR05862 | lysine [cytosol] + Na+ [extracellular] + tyrosine [extracellular] => lysine [extracellular] + Na+ [cytosol] + tyrosine [cytosol] | several | - | SLC7A6 | 14770309, 14770310 Closed in the default model.
MAR05914 | lysine [extracellular] + tyrosine [cytosol] => lysine [cytosol] + tyrosine [extracellular] | several | - | SLC7A9 and SLC7A6 and SLC3A1 | 14770309, 14770310 Closed in the default model.
MAR05877 | lysine [cytosol] + Na+ [extracellular] + proline [extracellular] => lysine [extracellular] + Na+ [cytosol] + proline [cytosol] | several | - | SLC7A6 | 14770309, 14770310 Closed in the default model.